KBase model GCF_000317615.1: Fatty acid biosynthesis
Organism: Dactylococcopsis salina PCC 8305
30 reactions and 12 genes.
The model file names no subsystems; reactions are grouped by the subsystem or pathway that their identifiers have in BiGG, VMH, KEGG or MetaCyc, so a group may be only a fragment of its pathway.

1. biotin-carboxyl-carrier-protein:carbon-dioxide ligase (ADP-forming) (rxn06672_c0), EC 6.3.4.14
   ATP + H2CO3 + Holo-[carboxylase] ⇌ ADP + Phosphate + H+ + Carboxybiotin-carboxyl-carrier protein  (cytosol)
   Genes: DACSA_RS04250 and DACSA_RS08690
   KEGG R04385

2. Dodecanoyl-[acyl-carrier protein]:malonyl-CoA C-acyltransferase(decarboxylating, oxoacyl- and enoyl-reducing) (rxn05324_c0), EC 1.3.1.9, 2.3.1.86
   NADH + 2 H+ + (2E)-Dodecenoyl-[acp] → NAD + Dodecanoyl-ACP  (cytosol)
   Genes: DACSA_RS04675
   KEGG R04724

3. dodecanoyl-[acyl-carrier-protein]:malonyl-[acyl-carrier-protein] C-acyltransferase (decarboxylating) (rxn05345_c0), EC 2.3.1.179, 2.3.1.180, 2.3.1.41
   Dodecanoyl-ACP + Malonyl-acyl-carrierprotein- → CO2 + 3-oxotetradecanoyl-acp + ACP  (cytosol)
   Genes: DACSA_RS08320 and DACSA_RS08190 and DACSA_RS16170
   KEGG R04726

4. (3R)-3-Hydroxytetradecanoyl-[acyl-carrier-protein]:NADP+ oxidoreductase (rxn05342_c0), EC 1.1.1.100, 2.3.1.85, 2.3.1.86
   NADP + HMA ⇌ NADPH + 3-oxotetradecanoyl-acp  (cytosol)
   Genes: DACSA_RS02925 and DACSA_RS01765
   KEGG R04566

5. [Acyl-carrier-protein] acetyltransferase (rxn05458_c0)
   CoA + H+ + hexadecanoyl-acp ⇌ Palmitoyl-CoA + ACP  (cytosol)
   Genes: DACSA_RS16165

6. Malonyl-CoA:[acyl-carrier-protein] S-malonyltransferase (rxn05465_c0), EC 2.3.1.39, 2.3.1.85, 2.3.1.86
   H+ + Malonyl-CoA + ACP ⇌ CoA + Malonyl-acyl-carrierprotein-  (cytosol)
   Genes: DACSA_RS16165
   KEGG R01626

7. butyryl-[acyl-carrier protein]:malonyl-[acyl-carrier-protein] C-acyltransferase (decarboxylating) (rxn05346_c0), EC 2.3.1.179, 2.3.1.180, 2.3.1.41
   Butyryl-ACP + Malonyl-acyl-carrierprotein- → CO2 + 3-Oxohexanoyl-[acp] + ACP  (cytosol)
   Genes: DACSA_RS08320 and DACSA_RS08190 and DACSA_RS16170
   KEGG R04952

8. (3R)-3-Hydroxyhexanoyl-[acyl-carrier-protein]:NADP+ oxidoreductase (rxn05337_c0), EC 1.1.1.100, 2.3.1.85, 2.3.1.86
   NADP + D-3-Hydroxyhexanoyl-[acp] ⇌ NADPH + 3-Oxohexanoyl-[acp]  (cytosol)
   Genes: DACSA_RS02925 and DACSA_RS01765
   KEGG R04953

9. acetyl-CoA:[acyl-carrier-protein] S-acetyltransferase (rxn05349_c0), EC 2.3.1.179, 2.3.1.180, 2.3.1.38
   Acetyl-CoA + ACP ⇌ CoA + Acetyl-ACP  (cytosol)
   Genes: DACSA_RS08320 and DACSA_RS08190 and DACSA_RS16170
   KEGG R01624

10. Acyl-[acyl-carrier-protein]:malonyl-[acyl-carrier-protein] C-acyltransferase (decarboxylating) (rxn05347_c0), EC 2.3.1.179, 2.3.1.180, 2.3.1.41
   Malonyl-acyl-carrierprotein- + Acetyl-ACP → CO2 + Acetoacetyl-ACP + ACP  (cytosol)
   Genes: DACSA_RS08320 and DACSA_RS08190 and DACSA_RS16170
   KEGG R04355

11. (3R)-3-Hydroxybutanoyl-[acyl-carrier protein]:NADP+ oxidoreductase (rxn05339_c0), EC 1.1.1.100, 2.3.1.85, 2.3.1.86
   NADP + (R)-3-Hydroxybutanoyl-[acyl-carrier protein] ⇌ NADPH + Acetoacetyl-ACP  (cytosol)
   Genes: DACSA_RS02925 and DACSA_RS01765
   KEGG R04533

12. fatty-acyl-ACP synthase (n-C14:0ACP), mitochondrial (rxn09436_c0)
   H2O + 2 NADP + CO2 + Myristoyl-ACP + ACP → 2 NADPH + 2 H+ + Dodecanoyl-ACP + Malonyl-acyl-carrierprotein-  (cytosol)

13. hexanoyl-[acyl-carrier protein]:malonyl-[acyl-carrier-protein] C-acyltransferase (decarboxylating) (rxn05350_c0), EC 2.3.1.179, 2.3.1.180, 2.3.1.41
   H+ + Hexanoyl-ACP + Malonyl-acyl-carrierprotein- → CO2 + 3-oxooctanoyl-acp + ACP  (cytosol)
   Genes: DACSA_RS08320 and DACSA_RS08190 and DACSA_RS16170
   KEGG R04957

14. (3R)-3-Hydroxyoctanoyl-[acyl-carrier-protein]:NADP+ oxidoreductase (rxn05341_c0), EC 1.1.1.100, 2.3.1.85, 2.3.1.86
   NADP + (R)-3-Hydroxyoctanoyl-[acyl-carrier protein] ⇌ NADPH + H+ + 3-oxooctanoyl-acp  (cytosol)
   Genes: DACSA_RS02925 and DACSA_RS01765
   KEGG R04536

15. Decanoyl-[acyl-carrier protein]:malonyl-[acyl-carrier-protein] C-acyltransferase (decarboxylating) (rxn05348_c0), EC 2.3.1.179, 2.3.1.180, 2.3.1.41
   Decanoyl-ACP + Malonyl-acyl-carrierprotein- → CO2 + 3-oxododecanoyl-acp + ACP  (cytosol)
   Genes: DACSA_RS08320 and DACSA_RS08190 and DACSA_RS16170
   KEGG R04963

16. (3R)-3-Hydroxydodecanoyl-[acyl-carrier-protein]:NADP+ oxidoreductase (rxn05340_c0), EC 1.1.1.100, 2.3.1.85, 2.3.1.86
   NADP + D-3-Hydroxydodecanoyl-[acp] ⇌ NADPH + 3-oxododecanoyl-acp  (cytosol)
   Genes: DACSA_RS02925 and DACSA_RS01765
   KEGG R04964

17. Tetradecanoyl-[acyl-carrier protein]:malonyl-[acyl-carrier-protein] C-acyltransferase (decarboxylating) (rxn05344_c0), EC 2.3.1.179, 2.3.1.180, 2.3.1.41
   Myristoyl-ACP + Malonyl-acyl-carrierprotein- → CO2 + 3-oxohexadecanoyl-acp + ACP  (cytosol)
   Genes: DACSA_RS08320 and DACSA_RS08190 and DACSA_RS16170
   KEGG R04968

18. (3R)-3-Hydroxypalmitoyl-[acyl-carrier-protein]:NADP+ oxidoreductase (rxn05336_c0), EC 1.1.1.100, 2.3.1.85, 2.3.1.86
   NADP + R-3-hydroxypalmitoyl-acyl-carrierprotein- ⇌ NADPH + 3-oxohexadecanoyl-acp  (cytosol)
   Genes: DACSA_RS02925 and DACSA_RS01765
   KEGG R04543

19. Octanoyl-[acyl-carrier protein]:malonyl-[acyl-carrier-protein] C-acyltransferase (decarboxylating) (rxn05343_c0), EC 2.3.1.179, 2.3.1.180, 2.3.1.41
   Octanoyl-ACP + Malonyl-acyl-carrierprotein- → CO2 + 3-oxodecanoyl-acp + ACP  (cytosol)
   Genes: DACSA_RS08320 and DACSA_RS08190 and DACSA_RS16170
   KEGG R04960

20. (3R)-3-Hydroxydecanoyl-[acyl-carrier-protein]:NADP+ oxidoreductase (rxn05338_c0), EC 1.1.1.100, 2.3.1.85, 2.3.1.86
   NADP + (R)-3-Hydroxydecanoyl-[acyl-carrier protein] ⇌ NADPH + H+ + 3-oxodecanoyl-acp  (cytosol)
   Genes: DACSA_RS02925 and DACSA_RS01765
   KEGG R04534

21. Decanoyl-[acyl-carrier protein]:malonyl-CoA C-acyltransferase(decarboxylating, oxoacyl- and enoyl-reducing) (rxn05327_c0), EC 1.3.1.9, 2.3.1.86
   NADH + 2 H+ + (2E)-Decenoyl-[acp] → NAD + Decanoyl-ACP  (cytosol)
   Genes: DACSA_RS04675
   KEGG R04961

22. Butyryl-[acyl-carrier protein]:malonyl-CoA C-acyltransferase(decarboxylating, oxoacyl- and enoyl-reducing) (rxn05322_c0), EC 1.3.1.9, 2.3.1.86
   NADH + 2 H+ + But-2-enoyl-[acyl-carrier protein] → NAD + Butyryl-ACP  (cytosol)
   Genes: DACSA_RS04675
   KEGG R04429

23. rxn07579 (rxn07579_c0), EC 1.3.1.-, 1.3.1.9
   NADH + H+ + (2E)-Octadecenoyl-[acp] ⇌ NAD + Stearoyl-[acyl-carrier protein]  (cytosol)
   Genes: DACSA_RS04675
   KEGG R07765

24. fatty-acid--CoA ligase (hexadecenoate), peroxisomal (rxn09450_c0)
   ATP + CoA + hexadecenoate → PPi + AMP + Hexadecenoyl-CoA  (cytosol)
   Genes: DACSA_RS11995 and DACSA_RS17145

25. Octanoyl-[acyl-carrier protein]:malonyl-CoA C-acyltransferase(decarboxylating, oxoacyl- and enoyl-reducing) (rxn05325_c0), EC 1.3.1.9, 2.3.1.86
   NADH + H+ + (2E)-Octenoyl-[acp] → NAD + Octanoyl-ACP  (cytosol)
   Genes: DACSA_RS04675
   KEGG R04958

26. Palmitate:CoA ligase (AMP-forming) (rxn00947_c0), EC 6.2.1.3
   ATP + CoA + Palmitate → PPi + AMP + H+ + Palmitoyl-CoA  (cytosol)
   Genes: DACSA_RS11995 and DACSA_RS17145
   KEGG R01280

27. Acetyl-CoA:carbon-dioxide ligase (ADP-forming) (rxn00533_c0), EC 6.4.1.2
   ATP + Acetyl-CoA + H2CO3 ⇌ ADP + Phosphate + H+ + Malonyl-CoA  (cytosol)
   Genes: DACSA_RS06140
   KEGG R00742

28. Hexadecanoyl-[acyl-carrier protein]:malonyl-CoA C-acyltransferase(decarboxylating, oxoacyl- and enoyl-reducing) (rxn05328_c0), EC 1.3.1.9, 2.3.1.86
   NADH + H+ + (2E)-Hexadecenoyl-[acp] → NAD + hexadecanoyl-acp  (cytosol)
   Genes: DACSA_RS04675
   KEGG R04969

29. Tetradecanoyl-[acyl-carrier protein]:malonyl-CoA C-acyltransferase(decarboxylating, oxoacyl- and enoyl-reducing) (rxn05323_c0), EC 1.3.1.9, 2.3.1.86
   NADH + 2 H+ + (2E)-Tetradecenoyl-[acp] → NAD + Myristoyl-ACP  (cytosol)
   Genes: DACSA_RS04675
   KEGG R04966

30. Hexanoyl-[acyl-carrier protein]:malonyl-CoA C-acyltransferase(decarboxylating, oxoacyl- and enoyl-reducing) (rxn05326_c0), EC 1.3.1.9, 2.3.1.86
   NADH + H+ + (2E)-Hexenoyl-[acp] → NAD + Hexanoyl-ACP  (cytosol)
   Genes: DACSA_RS04675
   KEGG R04955

Genes: DACSA_RS08320, DACSA_RS08190, DACSA_RS16170, DACSA_RS04250, DACSA_RS08690, DACSA_RS04675, DACSA_RS16165, DACSA_RS02925, DACSA_RS01765, DACSA_RS11995, DACSA_RS17145, DACSA_RS06140